Rhizobium_leguminosarum_2A1_SEED_model (elenagasl/regolith-fertilization-models): Terpenoid backbone biosynthesis
Organism: Rhizobium leguminosarum
15 reactions and 16 genes.
The model file names no subsystems; reactions are grouped by the subsystem or pathway that their identifiers have in BiGG, VMH, KEGG or MetaCyc, so a group may be only a fragment of its pathway.

1. dimethyallyl diphosphate:NADP+ oxidoreductase (rxn04996_c0), EC 1.17.1.2
   NADPH + H+ + 1-Hydroxy-2-methyl-2-butenyl 4-diphosphate -> H2O + NADP + DMAPP  (cytosol_0)
   Genes: fig|384.1066.peg.2506

2. Isopentenyl-diphosphate delta3-delta2-isomerase (rxn00830_c0), EC 5.3.3.2
   Isopentenyldiphosphate <-> DMAPP  (cytosol_0)
   Genes: fig|384.1066.peg.6741

3. Dimethylallyl-diphosphate:isopentenyl-diphosphate (rxn01213_c0), EC 2.5.1.1
   Isopentenyldiphosphate + DMAPP -> PPi + H+ + Geranyldiphosphate  (cytosol_0)
   Genes: fig|384.1066.peg.1197 and unknown genes

4. Geranyl-diphosphate:isopentenyl-diphosphate geranyltrans-transferase (rxn01466_c0), EC 2.5.1.10
   Isopentenyldiphosphate + Geranyldiphosphate -> PPi + H+ + Farnesyldiphosphate  (cytosol_0)
   Genes: (fig|384.1066.peg.1197 and unknown genes or fig|384.1066.peg.1197

5. trans trans Farnesyl diphosphate isopentenyl diphosphate farnesyltranstransferase (rxn01486_c0), EC 2.5.1.29
   Isopentenyldiphosphate + Farnesyldiphosphate -> PPi + H+ + Geranylgeranyl diphosphate  (cytosol_0)
   Genes: fig|384.1066.peg.3639

6. Undecaprenyl diphosphate synthase (rxn09345_c0), EC 2.5.1.31
   8 Isopentenyldiphosphate + Farnesyldiphosphate <-> 8 PPi + 8 H+ + Bactoprenyl diphosphate  (cytosol_0)
   Genes: fig|384.1066.peg.3772

7. 2E 6E farnesyl diphosphate isopentenyl diphosphate farnesyltranstransferase adding 3 isopentenyl units (rxn13477_c0), EC 2.5.1.83
   3 Isopentenyldiphosphate + Farnesyldiphosphate -> all-trans-Hexaprenyl diphosphate + 3 H+ + 3 PPi  (cytosol_0)
   Genes: unknown gene

8. 1-Deoxy-D-xylulose-5-phosphate isomeroreductase (rxn03958_c0), EC 1.1.1.267
   NADP + 2-C-methyl-D-erythritol4-phosphate <-> NADPH + H+ + 1-deoxy-D-xylulose5-phosphate  (cytosol_0)
   Genes: fig|384.1066.peg.923

9. 1-hydroxy-2-methyl-2-(E)-butenyl 4-diphosphate reductase (dmpp) (rxn08352_c0), EC 1.17.1.2
   NADH + H+ + 1-Hydroxy-2-methyl-2-butenyl 4-diphosphate -> H2O + NAD + DMAPP  (cytosol_0)
   Genes: fig|384.1066.peg.2506

10. ATP:(R)-mevalonate 5-phosphotransferase (rxn01607_c0), EC 2.7.1.36
   ATP + Mevalonic acid <-> ADP + H+ + 5-phosphomevalonate  (cytosol_0)
   Genes: fig|384.1066.peg.1467 or fig|384.1066.peg.1904

11. isopentenyl diphosphate NAD plus oxidoreductase (rxn08756_c0), EC 1.17.1.2
   NADH + H+ + 1-Hydroxy-2-methyl-2-butenyl 4-diphosphate -> H2O + NAD + Isopentenyldiphosphate  (cytosol_0)
   Genes: fig|384.1066.peg.2506

12. CTP: 2-C-Methyl-D-erythritol 4-phosphate cytidylyltransferase (rxn03907_c0), EC 2.7.7.60
   CTP + 2-C-methyl-D-erythritol4-phosphate <-> PPi + 4--cytidine5-diphospho-2-C-methyl-D-erythritol  (cytosol_0)
   Genes: fig|384.1066.peg.3807

13. ATP 4 Cytidine 5 diphospho 2 C methyl D erythritol 2 phosphotransferase (rxn03908_c0), EC 2.7.1.148
   ATP + 4--cytidine5-diphospho-2-C-methyl-D-erythritol <-> ADP + H+ + 2-phospho-4--cytidine5-diphospho-2-C-methyl-D-erythritol  (cytosol_0)
   Genes: fig|384.1066.peg.3313 or fig|384.1066.peg.2390

14. 2 Phospho 4 cytidine 5 diphospho 2 C methyl D erythritol CMP lyase cyclizing (rxn03910_c0), EC 4.6.1.12
   2-phospho-4--cytidine5-diphospho-2-C-methyl-D-erythritol <-> CMP + 2-C-methyl-D-erythritol2-4-cyclodiphosphate  (cytosol_0)
   Genes: fig|384.1066.peg.3807 or (fig|384.1066.peg.6139 or fig|384.1066.peg.6117 or fig|384.1066.peg.606 or fig|384.1066.peg.4014 or fig|384.1066.peg.4466)

15. isopentenyl-diphosphate:NAD(P)+ oxidoreductase (rxn04113_c0), EC 1.17.1.2
   NADPH + H+ + 1-Hydroxy-2-methyl-2-butenyl 4-diphosphate -> H2O + NADP + Isopentenyldiphosphate  (cytosol_0)
   Genes: fig|384.1066.peg.2506

Genes: fig|384.1066.peg.2506, fig|384.1066.peg.3639, fig|384.1066.peg.923, fig|384.1066.peg.6741, fig|384.1066.peg.3807, fig|384.1066.peg.6139, fig|384.1066.peg.6117, fig|384.1066.peg.606, fig|384.1066.peg.4014, fig|384.1066.peg.4466, fig|384.1066.peg.3313, fig|384.1066.peg.2390, fig|384.1066.peg.1467, fig|384.1066.peg.1904, fig|384.1066.peg.1197, fig|384.1066.peg.3772